De Novo Triacylglycerol Biosynthesis TG(i-21:0/i-19:0/a-17:0) (SMP0041448, PW042352)

Organism: Homo sapiens
Category: Metabolic

Reactions
1. NADH + Dihydroxyacetone phosphate + Hydrogen Ion => NAD + Glycerol 3-phosphate; enzyme: Glycerol-3-phosphate dehydrogenase [NAD(+)], cytoplasmic (GPD1)
2. Isoheneicosanoyl-CoA + Glycerol 3-phosphate => Coenzyme A + LPA(i-21:0/0:0); enzyme: Glycerol-3-phosphate acyltransferase 1, mitochondrial (GPAM)
3. LPA(i-21:0/0:0) + Isononadecanoyl-CoA => Coenzyme A + PA(i-21:0/i-19:0); enzyme: 1-acyl-sn-glycerol-3-phosphate acyltransferase alpha (AGPAT1)
4. Water + PA(i-21:0/i-19:0) => DG(i-21:0/i-19:0/0:0) + Phosphate; enzyme: Phosphatidate phosphatase LPIN1 (LPIN1)
5. DG(i-21:0/i-19:0/0:0) + Anteisoheptadecanoyl-CoA => Coenzyme A + TG(i-21:0/i-19:0/a-17:0); enzyme: Diacylglycerol O-acyltransferase 1 (DGAT1)

Linked pathways
Glycolysis via Dihydroxyacetone phosphate

Proteins
Glycerol-3-phosphate acyltransferase 1, mitochondrial (GPAM, Q9HCL2); Glycerol-3-phosphate dehydrogenase [NAD(+)], cytoplasmic (GPD1, P21695); 1-acyl-sn-glycerol-3-phosphate acyltransferase alpha (AGPAT1, Q99943); Diacylglycerol O-acyltransferase 1 (DGAT1, O75907); Phosphatidate phosphatase LPIN1 (LPIN1, Q14693)

Metabolites
Anteisoheptadecanoyl-CoA; Coenzyme A; DG(i-21:0/i-19:0/0:0); Dihydroxyacetone phosphate; Glycerol 3-phosphate; Hydrogen Ion; Isoheneicosanoyl-CoA; Isononadecanoyl-CoA; LPA(i-21:0/0:0); NAD; NADH; PA(i-21:0/i-19:0); Phosphate; TG(i-21:0/i-19:0/a-17:0); Water

Summary
A triglyceride (TG, triacylglycerol, TAG, or triacylglyceride) is an ester derived from glycerol and three fatty acids. Triglycerides are the main constituents of body fat in humans and other animals, as well as vegetable fat. They are also present in the blood to enable the bidirectional transference of adipose fat and blood glucose from the liver, and are a major component of human skin oils. (Wikipedia) De novo biosynthesis of triglycerides is also known as the phosphatidic acid pathway, and it is mainly associated with the liver and adipose tissue. All membrane-localized enzymes are coloured dark green in the image. First, dihydroxyacetone phosphate (or glycerone phosphate) from glycolysis is used by the cytosolic enzyme glycerol-3-phosphate dehydrogenase [NAD(+)] to synthesize sn-glycerol 3-phosphate. Second, the mitochondrial outer membrane enzyme glycerol-3-phosphate acyltransferase esterifies an acyl-group to the sn-1 position of sn-glycerol 3-phosphate to form 1-acyl-sn-glycerol 3-phosphate (lysophosphatidic acid or LPA). The next three steps are localized to the endoplasmic reticulum membrane. The enzyme 1-acyl-sn-glycerol-3-phosphate acyltransferase converts LPA into phosphatidic acid (1,2-diacyl-sn-glycerol 3-phosphate) by esterifying an acyl-group to the sn-2 position of the glycerol backbone. Next, magnesium-dependent phosphatidate phosphatase catalyzes the conversion of phosphatidic acid into diacylglycerol. Last, the enzyme diacylglycerol O-acyltransferase synthesizes triacylglycerol from diacylglycerol and a fatty acyl-CoA.

References
PMID 18238778, PMID 21873652, PMID 16214399, PMID 8944226, PMID 24549054, PMID 7772607, PMID 14702039, PMID 17974005